L-arginine biosynthesis IV (archaebacteria) in an organism or community that the file does not name
Subsystem of Coproplasma_avistercoris_corn_gapFilled_adapted (ParkinsonLab/Chicken_microbiome), a genome-scale metabolic model of an organism or community that the file does not name. It holds 6 reactions and 6 genes.

reaction | equation | compartment | EC | gene rule | PMID
L-Glutamine amidohydrolase | H2O + L-Glutamine => L-Glutamate + NH3 | cytosol | 6.3.5.5, 2.7.2.9 | k141_511_2209_5358 and k141_511_1143_2204 and k141_638_5808_7274 | -
hydrogen-carbonate:L-glutamine amido-ligase (ADP-forming, carbamate-phosphorylating) | H2O + 2 ATP + L-Glutamine + H2CO3 => 2 H+ + 2 ADP + Phosphate + L-Glutamate + Carbamoylphosphate | cytosol | 6.3.5.5, 2.7.2.9 | k141_511_2209_5358 and k141_511_1143_2204 | -
Carbamoyl-phosphate:L-ornithine carbamoyltransferase | Carbamoylphosphate + Ornithine <=> H+ + Phosphate + Citrulline | cytosol | 2.1.3.3 | k141_511_178_1074 | -
L-Citrulline:L-aspartate ligase (AMP-forming) | ATP + L-Aspartate + Citrulline => 2 H+ + AMP + PPi + L-Argininosuccinate | cytosol | 6.3.4.5 | k141_727_5497_4304 | -
2-(Nomega-L-arginino)succinate arginine-lyase (fumarate-forming) | L-Argininosuccinate <=> Fumarate + L-Arginine | cytosol | 4.3.2.1 | k141_226_3869_5221 | -
rxn07456 | 2 ATP + NH3 + H2CO3 => 2 H+ + 2 ADP + Phosphate + Carbamoylphosphate | cytosol | 6.3.5.5, 2.7.2.9 | k141_511_2209_5358 and k141_511_1143_2204 | -